2-Oxocarboxylic acid metabolism - Bacteroides thetaiotaomicron 7330
KEGG pathway btho01210
Organism: Bacteroides thetaiotaomicron 7330 (Prokaryotes > Bacteria > Bacteroidota > Bacteroides)
Genes are placed on KEGG's reference pathway by orthology. The organism may not use every step.
Class: Pathway map

Valine/isoleucine biosynthesis, pyruvate => valine / 2-oxobutanoate => isoleucine (module M00019, complete in this genome):
1) Pyruvate => (S)-2-Acetolactate. (S)-2-Acetolactate + CO2 <=> 2 Pyruvate (R00226, EC 2.2.1.6). Catalysed by acetolactate synthase I/II/III large subunit: ilvG (Btheta7330_00966); acetolactate synthase I/III small subunit: ilvH (Btheta7330_00967).
2) (S)-2-Acetolactate <=> 3-Hydroxy-3-methyl-2-oxobutanoic acid (R05071, EC 1.1.1.86). Catalysed by ketol-acid reductoisomerase: ilvC (Btheta7330_00969).
3) 3-Hydroxy-3-methyl-2-oxobutanoic acid => (R)-2,3-Dihydroxy-3-methylbutanoate. (R)-2,3-Dihydroxy-3-methylbutanoate + NADP+ <=> 3-Hydroxy-3-methyl-2-oxobutanoic acid + NADPH + H+ (R04440, EC 1.1.1.86). Catalysed by ketol-acid reductoisomerase: ilvC.
  Alternative to steps 2-3: (S)-2-Acetolactate => (R)-2,3-Dihydroxy-3-methylbutanoate. (R)-2,3-Dihydroxy-3-methylbutanoate + NADP+ <=> (S)-2-Acetolactate + NADPH + H+ (R04439, EC 1.1.1.86). Catalysed by ketol-acid reductoisomerase: ilvC.
4) (R)-2,3-Dihydroxy-3-methylbutanoate => 3-Methyl-2-oxobutanoic acid. (R)-2,3-Dihydroxy-3-methylbutanoate <=> 3-Methyl-2-oxobutanoic acid + H2O (R04441, EC 4.2.1.9). Catalysed by dihydroxy-acid dehydratase: ilvD (Btheta7330_00965).
5) 3-Methyl-2-oxobutanoic acid <=> L-Valine. L-Valine + 2-Oxoglutarate <=> 3-Methyl-2-oxobutanoic acid + L-Glutamate (R01214, EC 2.6.1.42). Catalysed by branched-chain amino acid aminotransferase: ilvE (Btheta7330_00484).
6) New starting compound: 2-Oxobutanoate => (S)-2-Aceto-2-hydroxybutanoate. Pyruvate + 2-Oxobutanoate <=> (S)-2-Aceto-2-hydroxybutanoate + CO2 (R08648, EC 2.2.1.6). Catalysed by acetolactate synthase I/II/III large subunit: ilvG; acetolactate synthase I/III small subunit: ilvH.
7) (S)-2-Aceto-2-hydroxybutanoate <=> (R)-3-Hydroxy-3-methyl-2-oxopentanoate (R05069, EC 1.1.1.86). Catalysed by ketol-acid reductoisomerase: ilvC.
8) (R)-3-Hydroxy-3-methyl-2-oxopentanoate => (R)-2,3-Dihydroxy-3-methylpentanoate. (R)-2,3-Dihydroxy-3-methylpentanoate + NADP+ <=> (R)-3-Hydroxy-3-methyl-2-oxopentanoate + NADPH + H+ (R05068, EC 1.1.1.86). Catalysed by ketol-acid reductoisomerase: ilvC.
9) (R)-2,3-Dihydroxy-3-methylpentanoate => (S)-3-Methyl-2-oxopentanoic acid. (R)-2,3-Dihydroxy-3-methylpentanoate <=> (S)-3-Methyl-2-oxopentanoic acid + H2O (R05070, EC 4.2.1.9). Catalysed by dihydroxy-acid dehydratase: ilvD.
10) (S)-3-Methyl-2-oxopentanoic acid <=> L-Isoleucine. L-Isoleucine + 2-Oxoglutarate <=> (S)-3-Methyl-2-oxopentanoic acid + L-Glutamate (R02199, EC 2.6.1.42). Catalysed by branched-chain amino acid aminotransferase: ilvE.

Citrate cycle, first carbon oxidation, oxaloacetate => 2-oxoglutarate (module M00010, complete in this genome):
1) Oxaloacetate + Acetyl-CoA => Citrate. Citrate + CoA <=> Acetyl-CoA + H2O + Oxaloacetate (R00351, EC 2.3.3.5). Catalysed by 2-methylcitrate synthase: gltA (Btheta7330_00973).
2) Citrate => Isocitrate. Citrate <=> cis-Aconitate + H2O (R01325, EC 4.2.1.3). Catalysed by aconitate hydratase A / 2-methylisocitrate dehydratase: acoA (Btheta7330_00971). Then: Isocitrate <=> cis-Aconitate + H2O (R01900, EC 4.2.1.3). Catalysed by aconitate hydratase A / 2-methylisocitrate dehydratase: acoA. Alternatively: Citrate <=> Isocitrate (R01324, EC 4.2.1.3). Catalysed by aconitate hydratase A / 2-methylisocitrate dehydratase: acoA.
3) Isocitrate => 2-Oxoglutarate. Isocitrate + NADP+ <=> Oxalosuccinate + NADPH + H+ (R01899, EC 1.1.1.42). Catalysed by isocitrate dehydrogenase: icd (Btheta7330_00972). Then: Oxalosuccinate <=> 2-Oxoglutarate + CO2 (R00268, EC 1.1.1.42). Catalysed by isocitrate dehydrogenase: icd. Alternatively: Isocitrate + NADP+ <=> 2-Oxoglutarate + CO2 + NADPH + H+ (R00267, EC 1.1.1.42). Catalysed by isocitrate dehydrogenase: icd.

Isoleucine biosynthesis, pyruvate => 2-oxobutanoate (module M00535, complete in this genome):
1) Pyruvate => (R)-2-Methylmalate. Acetyl-CoA + Pyruvate + H2O <=> (R)-2-Methylmalate + CoA (R07399, EC 2.3.3.21). Catalysed by (R)-citramalate synthase: leuA_2 (Btheta7330_01153).
2) (R)-2-Methylmalate => 2-Methylmaleate. (R)-2-Methylmalate <=> 2-Methylmaleate + H2O (R03896, EC 4.2.1.35). Catalysed by 3-isopropylmalate/(R)-2-methylmalate dehydratase large subunit: leuC (Btheta7330_01151); 3-isopropylmalate/(R)-2-methylmalate dehydratase small subunit: leuD (Btheta7330_01152).
3) 2-Methylmaleate => D-erythro-3-Methylmalate. 2-Methylmaleate + H2O <=> D-erythro-3-Methylmalate (R03898, EC 4.2.1.35). Catalysed by 3-isopropylmalate/(R)-2-methylmalate dehydratase large subunit: leuC; 3-isopropylmalate/(R)-2-methylmalate dehydratase small subunit: leuD.
4) D-erythro-3-Methylmalate => 2-Oxobutanoate. 2-Oxobutanoate + CO2 + NADH + H+ <=> D-erythro-3-Methylmalate + NAD+ (R00994, EC 1.1.1.85). Catalysed by 3-isopropylmalate dehydrogenase: leuB (Btheta7330_01154).

Leucine biosynthesis, 2-oxoisovalerate => 2-oxoisocaproate (module M00432, complete in this genome):
1) 3-Methyl-2-oxobutanoic acid + Acetyl-CoA => alpha-Isopropylmalate. alpha-Isopropylmalate + CoA <=> Acetyl-CoA + 3-Methyl-2-oxobutanoic acid + H2O (R01213, EC 2.3.3.13). Catalysed by 2-isopropylmalate synthase: leuA_1 (Btheta7330_01150).
2) alpha-Isopropylmalate => (2R,3S)-3-Isopropylmalate. alpha-Isopropylmalate <=> 2-Isopropylmaleate + H2O (R03968, EC 4.2.1.33). Catalysed by 3-isopropylmalate/(R)-2-methylmalate dehydratase large subunit: leuC; 3-isopropylmalate/(R)-2-methylmalate dehydratase small subunit: leuD. Then: (2R,3S)-3-Isopropylmalate <=> 2-Isopropylmaleate + H2O (R04001, EC 4.2.1.33). Catalysed by 3-isopropylmalate/(R)-2-methylmalate dehydratase large subunit: leuC; 3-isopropylmalate/(R)-2-methylmalate dehydratase small subunit: leuD.
3) (2R,3S)-3-Isopropylmalate => 4-Methyl-2-oxopentanoate. (2R,3S)-3-Isopropylmalate + NAD+ <=> (2S)-2-Isopropyl-3-oxosuccinate + NADH + H+ (R04426, EC 1.1.1.85). Catalysed by 3-isopropylmalate dehydrogenase: leuB. Then: 4-Methyl-2-oxopentanoate + CO2 <=> (2S)-2-Isopropyl-3-oxosuccinate (R01652). Non-enzymatic.

Pyruvate oxidation, pyruvate => acetyl-CoA (module M00307, complete in this genome):
1) Pyruvate + Thiamin diphosphate => 2-(alpha-Hydroxyethyl)thiamine diphosphate. Pyruvate + Thiamin diphosphate <=> 2-(alpha-Hydroxyethyl)thiamine diphosphate + CO2 (R00014, EC 2.2.1.6). Catalysed by acetolactate synthase I/II/III large subunit: ilvG; acetolactate synthase I/III small subunit: ilvH.
2) 2-(alpha-Hydroxyethyl)thiamine diphosphate + Enzyme N6-(lipoyl)lysine => [Dihydrolipoyllysine-residue acetyltransferase] S-acetyldihydrolipoyllysine + Thiamin diphosphate. Reaction R03270. No gene is listed for this step.
3) [Dihydrolipoyllysine-residue acetyltransferase] S-acetyldihydrolipoyllysine => Acetyl-CoA + Enzyme N6-(dihydrolipoyl)lysine. Reaction R02569. No gene is listed for this step.
  Alternative to steps 1-3: Pyruvate => Acetyl-CoA. Pyruvate + CoA + NAD+ <=> Acetyl-CoA + CO2 + NADH + H+ (R00209, EC 1.2.1.104). Catalysed by dihydrolipoyl dehydrogenase: lpd (Btheta7330_03068), pdhD (Btheta7330_05120). Alternatively: 2 Reduced ferredoxin + Acetyl-CoA + CO2 + 2 H+ <=> 2 Oxidized ferredoxin + Pyruvate + CoA (R01196, EC 1.2.7.1, 1.2.7.11). Catalysed by 2-oxoglutarate/2-oxoacid ferredoxin oxidoreductase subunit alpha: korA_1 (Btheta7330_00234), korA_2 (Btheta7330_03046); 2-oxoglutarate/2-oxoacid ferredoxin oxidoreductase subunit beta: korB_1 (Btheta7330_00233), korB_2 (Btheta7330_03048); pyruvate-ferredoxin/flavodoxin oxidoreductase: nifJ (Btheta7330_01267). Alternatively: Pyruvate + CoA + Oxidized flavodoxin <=> Acetyl-CoA + CO2 + Reduced flavodoxin (R10866, EC 1.2.8.1). Catalysed by pyruvate-ferredoxin/flavodoxin oxidoreductase: nifJ.
4) Enzyme N6-(dihydrolipoyl)lysine => Enzyme N6-(lipoyl)lysine. Enzyme N6-(dihydrolipoyl)lysine + NAD+ <=> Enzyme N6-(lipoyl)lysine + NADH + H+ (R07618, EC 1.8.1.4). Catalysed by dihydrolipoyl dehydrogenase: lpd, pdhD.

Ornithine biosynthesis, glutamate => ornithine (module M00028, partly present):
1) L-Glutamate => N-Acetyl-L-glutamate. Reaction R00259. No gene is listed for this step.
2) N-Acetyl-L-glutamate => N-Acetyl-L-glutamate 5-phosphate. ATP + N-Acetyl-L-glutamate <=> ADP + N-Acetyl-L-glutamate 5-phosphate (R02649, EC 2.7.2.8). Catalysed by acetylglutamate kinase: argB (Btheta7330_04905).
3) N-Acetyl-L-glutamate 5-phosphate => N-Acetyl-L-glutamate 5-semialdehyde. N-Acetyl-L-glutamate 5-semialdehyde + Orthophosphate + NADP+ <=> N-Acetyl-L-glutamate 5-phosphate + NADPH + H+ (R03443, EC 1.2.1.38). Catalysed by N-acetyl-gamma-glutamyl-phosphate reductase: argC (Btheta7330_04530).
4) N-Acetyl-L-glutamate 5-semialdehyde => N-Acetylornithine. N-Acetylornithine + 2-Oxoglutarate <=> N-Acetyl-L-glutamate 5-semialdehyde + L-Glutamate (R02283, EC 2.6.1.11). Catalysed by acetylornithine/N-succinyldiaminopimelate aminotransferase: argD (Btheta7330_04531).
5) N-Acetylornithine => L-Ornithine. N-Acetylornithine + H2O <=> Acetate + L-Ornithine (R00669, EC 3.5.1.16). Catalysed by acetylornithine deacetylase: argE (Btheta7330_04746).

Further reactions:
  L-Aspartate => 4-Phospho-L-aspartate. ATP + L-Aspartate <=> ADP + 4-Phospho-L-aspartate (R00480, EC 2.7.2.4). Catalysed by aspartate kinase: lysC_1 (Btheta7330_01111), lysC_2 (Btheta7330_01846).
  4-Phospho-L-aspartate => L-Aspartate 4-semialdehyde. L-Aspartate 4-semialdehyde + Orthophosphate + NADP+ <=> 4-Phospho-L-aspartate + NADPH + H+ (R02291, EC 1.2.1.11). Catalysed by aspartate-semialdehyde dehydrogenase: asd (Btheta7330_04651).
  Links 2-Oxoglutarate + L-Phenylalanine and L-Glutamate + Phenylpyruvate. L-Phenylalanine + 2-Oxoglutarate <=> Phenylpyruvate + L-Glutamate (R00694, EC 2.6.1.1). Catalysed by aspartate aminotransferase: Btheta7330_00673, aspC (Btheta7330_01738).
  Links 2-Oxoglutarate + L-Tyrosine and L-Glutamate + 3-(4-Hydroxyphenyl)pyruvate. L-Tyrosine + 2-Oxoglutarate <=> 3-(4-Hydroxyphenyl)pyruvate + L-Glutamate (R00734, EC 2.6.1.1). Catalysed by aspartate aminotransferase: Btheta7330_00673, aspC.
  2-Oxoglutarate => Succinyl-CoA. 2 Reduced ferredoxin + Succinyl-CoA + CO2 + 2 H+ <=> 2 Oxidized ferredoxin + 2-Oxoglutarate + CoA (R01197, EC 1.2.7.11, 1.2.7.3). Catalysed by 2-oxoglutarate/2-oxoacid ferredoxin oxidoreductase subunit alpha: korA_1, korA_2; 2-oxoglutarate/2-oxoacid ferredoxin oxidoreductase subunit beta: korB_1, korB_2; 2-oxoglutarate ferredoxin oxidoreductase subunit delta: boxA (Btheta7330_03045); 2-oxoglutarate ferredoxin oxidoreductase subunit gamma: porC (Btheta7330_03049).
  2-Oxoglutarate => Succinyl-CoA. 2-Oxoglutarate + CoA + NAD+ <=> Succinyl-CoA + CO2 + NADH + H+ (R08549, EC 1.2.1.105). Catalysed by dihydrolipoyl dehydrogenase: lpd, pdhD; 2-oxoglutarate dehydrogenase E2 component (dihydrolipoamide succinyltransferase): pdhC (Btheta7330_03066).
  2-Oxoadipate => Glutaryl-CoA. 2-Oxoadipate + CoA + NAD+ <=> Glutaryl-CoA + CO2 + NADH + H+ (R01933, EC 1.2.1.-). Catalysed by dihydrolipoyl dehydrogenase: lpd, pdhD; 2-oxoglutarate dehydrogenase E2 component (dihydrolipoamide succinyltransferase): pdhC.
  3-Methyl-2-oxobutanoic acid => 2-Methylpropanoyl-CoA. 3-Methyl-2-oxobutanoic acid + CoA + NAD+ <=> 2-Methylpropanoyl-CoA + CO2 + NADH + H+ (R01210, EC 1.2.1.25). Catalysed by dihydrolipoyl dehydrogenase: lpd, pdhD; 2-oxoisovalerate dehydrogenase E1 component: bfmBAB (Btheta7330_03065).
  2-Oxobutanoate <=> (S)-2-Aminobutanoate. (S)-2-Aminobutanoate + 2-Oxoglutarate <=> 2-Oxobutanoate + L-Glutamate (R10991, EC 2.6.1.42). Catalysed by branched-chain amino acid aminotransferase: ilvE.
  (S)-3-Methyl-2-oxopentanoic acid => (S)-2-Methylbutanoyl-CoA. (S)-3-Methyl-2-oxopentanoic acid + CoA + NAD+ <=> (S)-2-Methylbutanoyl-CoA + CO2 + NADH + H+ (R03171, EC 1.2.1.25). Catalysed by dihydrolipoyl dehydrogenase: lpd, pdhD; 2-oxoisovalerate dehydrogenase E1 component: bfmBAB.
  Oxaloacetate <=> L-Aspartate. L-Aspartate + 2-Oxoglutarate <=> Oxaloacetate + L-Glutamate (R00355, EC 2.6.1.1). Catalysed by aspartate aminotransferase: Btheta7330_00673, aspC.
  alpha-Isopropylmalate => (2R,3S)-3-Isopropylmalate. (2R,3S)-3-Isopropylmalate <=> alpha-Isopropylmalate (R10170, EC 4.2.1.33). Catalysed by 3-isopropylmalate/(R)-2-methylmalate dehydratase large subunit: leuC; 3-isopropylmalate/(R)-2-methylmalate dehydratase small subunit: leuD.
  (2R,3S)-3-Isopropylmalate => 4-Methyl-2-oxopentanoate. (2R,3S)-3-Isopropylmalate + NAD+ <=> 4-Methyl-2-oxopentanoate + CO2 + NADH + H+ (R10052, EC 1.1.1.85). Catalysed by 3-isopropylmalate dehydrogenase: leuB.
  4-Methyl-2-oxopentanoate <=> L-Leucine. L-Leucine + 2-Oxoglutarate <=> 4-Methyl-2-oxopentanoate + L-Glutamate (R01090, EC 2.6.1.42). Catalysed by branched-chain amino acid aminotransferase: ilvE.
  4-Methyl-2-oxopentanoate => 3-Methylbutanoyl-CoA. 4-Methyl-2-oxopentanoate + CoA + NAD+ <=> 3-Methylbutanoyl-CoA + CO2 + NADH + H+ (R01651, EC 1.2.1.25). Catalysed by dihydrolipoyl dehydrogenase: lpd, pdhD; 2-oxoisovalerate dehydrogenase E1 component: bfmBAB.
  2-(2'-Methylthio)ethylmalic acid <=> 3-(2'-Methylthio)ethylmalic acid (R08620, EC 4.2.1.170). Catalysed by 3-isopropylmalate/(R)-2-methylmalate dehydratase large subunit: leuC.
  Links 2-Oxo-5-methylthiopentanoic acid and Homomethionine. 2-Oxo-5-methylthiopentanoic acid + L-Amino acid <=> Homomethionine + 2-Oxo acid (R08622, EC 2.6.1.-). Catalysed by branched-chain amino acid aminotransferase: ilvE.
  2-(3'-Methylthio)propylmalic acid <=> 3-(3'-Methylthio)propylmalic acid (R08624, EC 4.2.1.170). Catalysed by 3-isopropylmalate/(R)-2-methylmalate dehydratase large subunit: leuC.
  Links 2-Oxo-6-methylthiohexanoic acid and Dihomomethionine. 2-Oxo-6-methylthiohexanoic acid + L-Amino acid <=> Dihomomethionine + 2-Oxo acid (R08626, EC 2.6.1.-). Catalysed by branched-chain amino acid aminotransferase: ilvE.
  2-(4'-Methylthio)butylmalic acid <=> 3-(4'-Methylthio)butylmalic acid (R08628, EC 4.2.1.170). Catalysed by 3-isopropylmalate/(R)-2-methylmalate dehydratase large subunit: leuC.
  2-(5'-Methylthio)pentylmalic acid <=> 3-(5'-Methylthio)pentylmalic acid (R08634, EC 4.2.1.170). Catalysed by 3-isopropylmalate/(R)-2-methylmalate dehydratase large subunit: leuC.
  2-(6'-Methylthio)hexylmalic acid <=> 3-(6'-Methylthio)hexylmalic acid (R08641, EC 4.2.1.170). Catalysed by 3-isopropylmalate/(R)-2-methylmalate dehydratase large subunit: leuC.
  2-(7'-Methylthio)heptylmalic acid <=> 3-(7'-Methylthio)heptylmalic acid (R08645, EC 4.2.1.170). Catalysed by 3-isopropylmalate/(R)-2-methylmalate dehydratase large subunit: leuC.

Modules complete in this genome:
  Valine/isoleucine biosynthesis, pyruvate => valine / 2-oxobutanoate => isoleucine (M00019)
  Citrate cycle, first carbon oxidation, oxaloacetate => 2-oxoglutarate (M00010)
  Citrate cycle, second carbon oxidation, 2-oxoglutarate => oxaloacetate (M00011)
  Isoleucine biosynthesis, pyruvate => 2-oxobutanoate (M00535)
  Leucine biosynthesis, 2-oxoisovalerate => 2-oxoisocaproate (M00432)
  Pyruvate oxidation, pyruvate => acetyl-CoA (M00307)
